One subsystem of 116085.174 (emmamglass/ProbioticsAndWomensHealth), a genome-scale metabolic model of Pseudocoprococcus catus: 3 reactions and 5 genes.
The model file names no subsystems; reactions are grouped by the subsystem or pathway that their identifiers have in BiGG, VMH, KEGG or MetaCyc, so a group may be only a fragment of its pathway.
Gene identifiers with a prefix, such as cct:CC1_24700, appear to be sequence matches in KEGG and can belong to other species.

1. rxn03798, EC 2.8.3.1
   Acetate + Lactoyl-CoA <-> Acetyl-CoA + L-Lactate  (cytosol)
   Genes: cct:CC1_24700 or cct:CC1_11610

2. NIT2 (NITRILASE 2), EC 3.5.5.1
   NH3 + PACT -> Benzyl cyanide + 2 H2O + H+  (cytosol)
   Genes: ges:VT84_22790

3. Acrylamidase, EC 3.5.1.4
   Acrylamide + H2O -> Acrylate + NH3  (cytosol)
   Genes: lagg:B0E33_10030 or vei:Veis_0353

Subsystem: Styrene degradation